One subsystem of AGORA 1.03 Enterobacter aerogenes KCTC 2190, a genome-scale metabolic model of Enterobacter aerogenes KCTC 2190: 9 reactions and 12 genes.

1. acetyl-CoA C-acyltransferase (butanoyl-CoA) (r), EC 2.3.1.16, 2.3.1.9
   Acetyl-CoA + Butanoyl-CoA ⇌ 3-Oxohexanoyl-CoA + Coenzyme A  (cytosol)
   Genes: (g.55.peg.4135 or g.55.peg.2466 or g.55.peg.529) or (g.55.peg.4135 or g.55.peg.3825 or g.55.peg.2502 or g.55.peg.2466 or g.55.peg.529)

2. acetyl-CoA C-acyltransferase (hexanoyl-CoA) (r), EC 2.3.1.9
   Acetyl-CoA + Hexanoyl-CoA (n-C6:0CoA) ⇌ 3-Oxooctanoyl-CoA + Coenzyme A  (cytosol)
   Genes: g.55.peg.529 or g.55.peg.4135 or g.55.peg.2466

3. acetyl-CoA C-acyltransferase (octanoyl-CoA) (r), EC 2.3.1.16, 2.3.1.9
   Acetyl-CoA + Octanoyl-CoA (n-C8:0CoA) ⇌ 3-Oxodecanoyl-CoA + Coenzyme A  (cytosol)
   Genes: g.55.peg.529 or g.55.peg.4135 or g.55.peg.2466

4. acetyl-CoA C-acyltransferase (decanoyl-CoA) (r), EC 2.3.1.9
   Acetyl-CoA + Decanoyl-CoA (n-C10:0CoA) ⇌ 3-Oxododecanoyl-CoA + Coenzyme A  (cytosol)
   Genes: g.55.peg.529 or g.55.peg.2466 or g.55.peg.4135

5. acetyl-CoA C-acyltransferase (dodecanoyl-CoA) (r), EC 2.3.1.16, 2.3.1.9
   Acetyl-CoA + Dodecanoyl-CoA (n-C12:0CoA) ⇌ 3-Oxotetradecanoyl-CoA + Coenzyme A  (cytosol)
   Genes: g.55.peg.529 or g.55.peg.4135 or g.55.peg.2466

6. acetyl-CoA C-acyltransferase (tetradecanoyl-CoA) (r), EC 2.3.1.155, 2.3.1.16, 2.3.1.9
   Acetyl-CoA + Tetradecanoyl-CoA (n-C14:0CoA) ⇌ 3-oxopalmitoyl-CoA(4-) + Coenzyme A  (cytosol)
   Genes: g.55.peg.4135 or g.55.peg.2466 or g.55.peg.529

7. fatty-acyl-ACP hydrolase, EC 3.1.2.21
   Water + Octanoyl-ACP (n-C8:0ACP) → acyl carrier protein + proton + octanoate (n-C8:0)  (cytosol)
   Genes: g.55.peg.4847

8. Acetyl Coenzyme A Acp Transacylase, EC 2.3.1.-, 2.3.1.179, 2.3.1.180
   acyl carrier protein + Acetyl-CoA ⇌ Acetyl-ACP + Coenzyme A  (cytosol)
   Genes: g.55.peg.2762 and g.55.peg.2840

9. Malonyl Coenzyme A-Acp Transacylase, EC 2.3.1.-, 2.3.1.0, 2.3.1.39
   acyl carrier protein + Malonyl-CoA ⇌ Coenzyme A + Malonyl-[acyl-carrier protein]  (cytosol)
   Genes: g.55.peg.2893 or g.55.peg.2927 or g.55.peg.1718 or g.55.peg.1520

Genes: g.55.peg.4135, g.55.peg.2466, g.55.peg.529, g.55.peg.3825, g.55.peg.2502, g.55.peg.2762, g.55.peg.2840, g.55.peg.4847, g.55.peg.2893, g.55.peg.2927, g.55.peg.1718, g.55.peg.1520

Subsystem: Fatty acid oxidation